One subsystem of c4_model (lisa-schoenherr/Analysis_C7_maize_syncom), a genome-scale metabolic model of an organism or community that the file does not name: 628 reactions (part 1 of 2).
The model file names no subsystems; reactions are grouped by the subsystem or pathway that their identifiers have in BiGG, VMH, KEGG or MetaCyc, so a group may be only a fragment of its pathway.

1. H2O_xc
   H2O1 [compartment x] ⇌ H2O1 [cytosol]

2. pTHR_biomass
   [M]_Protein_tranlocation_cost [cytosol] + H2O1 [cytosol] + [M]_Protein_processing_cost [cytosol] + C4H9NO6PX [cytosol] + [M]_Protein_polymerisation_cost [cytosol] → 2 H1 [cytosol] + O4PX [cytosol] + C4H7NO2 [boundary]

3. PYRUVATE PROTON mc
   H1 [mitochondrion] + C3H3O3 [mitochondrion] ⇌ H1 [cytosol] + C3H3O3 [cytosol]

4. MAL Pi mc
   C4H4O5 [mitochondrion] + HO4P [cytosol] ⇌ 0.3 H1 [cytosol] + C4H4O5 [cytosol] + HO4P [mitochondrion]

5. MAL ISOCITRATE mc
   H1 [cytosol] + C6H5O7 [cytosol] + C4H4O5 [mitochondrion] ⇌ C4H4O5 [cytosol] + H1 [mitochondrion] + C6H5O7 [mitochondrion]

6. MAL SUC mc
   C4H4O4 [cytosol] + C4H4O5 [mitochondrion] ⇌ C4H4O5 [cytosol] + C4H4O4 [mitochondrion]

7. GLT MAL pc
   C5H8N1O4 [compartment p] + C4H4O5 [cytosol] ⇌ C4H4O5 [compartment p] + C5H8N1O4 [cytosol]

8. GLT_xc
   C5H8N1O4 [compartment x] ⇌ C5H8N1O4 [cytosol]

9. sGLU_biomass
   C5H8N1O4 [cytosol] → C5H8NO4 [boundary]

10. PRO GLU mc
   C5H9N1O2 [mitochondrion] + C5H8N1O4 [cytosol] ⇌ C5H8N1O4 [mitochondrion] + C5H9N1O2 [cytosol]

11. L ASPARTATE GLU mc
   C5H8N1O4 [cytosol] + C4H6N1O4 [mitochondrion] ⇌ C4H6N1O4 [cytosol] + C5H8N1O4 [mitochondrion]

12. GLN GLU mc
   C5H8N1O4 [cytosol] + C5H10N2O3 [mitochondrion] ⇌ C5H10N2O3 [cytosol] + C5H8N1O4 [mitochondrion]

13. GLN GLU pc
   C5H10N2O3 [compartment p] + C5H8N1O4 [cytosol] ⇌ C5H10N2O3 [cytosol] + C5H8N1O4 [compartment p]

14. GLN PROTON vc
   H1 [vacuole] + C5H10N2O3 [cytosol] → H1 [cytosol] + C5H10N2O3 [vacuole]

15. GLN PROTON rev vc
   H1 [vacuole] + C5H10N2O3 [vacuole] → C5H10N2O3 [cytosol] + H1 [cytosol]

16. H_pc
   H1 [compartment p] ⇌ H1 [cytosol]

17. H_mc
   H1 [cytosol] → H1 [mitochondrion]

18. NADH-DEHYDROG-A-RXN:NADH dehydrogenase (ubiquinone)
   5 H1 [mitochondrion] + X [mi] + C21H27N7O14P2 [mitochondrion] → 4 H1 [compartment i] + H2X [mi] + C21H26N7O14P2 [mitochondrion]

19. H_im
   H1 [compartment i] → H1 [mitochondrion]

20. NADH-DEHYDROG-A-RXN:NADH dehydrogenase (ubiquinone)
   5 H1 [mitochondrion] + X [mc] + C21H27N7O14P2 [mitochondrion] → 4 H1 [cytosol] + H2X [mc] + C21H26N7O14P2 [mitochondrion]

21. plastidic HS diffusion
   0.15 H1 [cytosol] + H1S [compartment p] ⇌ H1S1 [cytosol]

22. ATP_pc
   0.35 H1 [cytosol] + C10H12N5O13P3 [compartment p] ⇌ 0.1 H1 [compartment p] + C10H12N5O13P3 [cytosol]

23. PROTONATP rev vc
   1.45 H1 [cytosol] + H2O1 [cytosol] + C10H12N5O13P3 [cytosol] → 2 H1 [vacuole] + C10H12N5O10P2 [cytosol] + HO4P [cytosol]

24. ADP_pc
   0.5 H1 [cytosol] + C10H12N5O10P2 [compartment p] ⇌ 0.2 H1 [compartment p] + C10H12N5O10P2 [cytosol]

25. ATP ADP Pi pc
   0.1 H1 [compartment p] + C10H12N5O10P2 [cytosol] + C10H12N5O13P3 [compartment p] + HO4P [cytosol] → 0.45 H1 [cytosol] + HO4P [compartment p] + C10H12N5O10P2 [compartment p] + C10H12N5O13P3 [cytosol] Closed in the default model.

26. Plastidial ATP Synthase p
   14 H1 [compartment l] + 3 HO4P [compartment p] + 3 C10H12N5O10P2 [compartment p] → 3 H2O1 [compartment p] + 10.3 H1 [compartment p] + 3 C10H12N5O13P3 [compartment p]

27. RXN-11832
   0.31 H1 [cytosol] + C9H12N3O8P [compartment p] + C10H12N5O13P3 [compartment p] → C9H12N3O11P2 [compartment p] + C10H12N5O10P2 [compartment p]

28. FORMATETHFLIG-RXN:Formate--tetrahydrofolate ligase
   0.4 H1 [compartment p] + C1H1O2 [compartment p] + C19H21N7O6 [compartment p] + C10H12N5O13P3 [compartment p] → C20H21N7O7 [compartment p] + C10H12N5O10P2 [compartment p] + HO4P [cytosol]

29. 10 FORMYL THF pc
   C20H21N7O7 [compartment p] ⇌ C20H21N7O7 [cytosol]

30. OAA Pi mc
   C4H2O5 [mitochondrion] + HO4P [cytosol] ⇌ 0.3 H1 [cytosol] + HO4P [mitochondrion] + C4H2O5 [cytosol]

31. 2KG OAA mc
   C4H2O5 [cytosol] + C5H4O5 [mitochondrion] ⇌ C5H4O5 [cytosol] + C4H2O5 [mitochondrion]

32. 2KG SUC mc
   C5H4O5 [mitochondrion] + C4H4O4 [cytosol] ⇌ C4H4O4 [mitochondrion] + C5H4O5 [cytosol]

33. 2KG ISOCITRATE mc
   H1 [cytosol] + C6H5O7 [cytosol] + C5H4O5 [mitochondrion] ⇌ C5H4O5 [cytosol] + H1 [mitochondrion] + C6H5O7 [mitochondrion]

34. 2KG CIT mc
   H1 [cytosol] + C5H4O5 [mitochondrion] + C6H5O7 [cytosol] ⇌ C5H4O5 [cytosol] + H1 [mitochondrion] + C6H5O7 [mitochondrion]

35. 2KG MAL mc
   C4H4O5 [cytosol] + C5H4O5 [mitochondrion] ⇌ C5H4O5 [cytosol] + C4H4O5 [mitochondrion]

36. 2KG MAL pc
   C4H4O5 [cytosol] + C5H4O5 [compartment p] ⇌ C4H4O5 [compartment p] + C5H4O5 [cytosol]

37. 2KG ACONITATE mc
   H1 [cytosol] + C5H4O5 [mitochondrion] + C6H3O6 [cytosol] ⇌ C5H4O5 [cytosol] + H1 [mitochondrion] + C6H3O6 [mitochondrion]

38. 2 KETOGLUTARATE xc
   C5H4O5 [compartment x] ⇌ C5H4O5 [cytosol]

39. OAA ACONITATE mc
   H1 [cytosol] + C4H2O5 [mitochondrion] + C6H3O6 [cytosol] ⇌ C4H2O5 [cytosol] + H1 [mitochondrion] + C6H3O6 [mitochondrion]

40. CIT ACONITATE mc
   C6H3O6 [cytosol] + C6H5O7 [mitochondrion] ⇌ C6H5O7 [cytosol] + C6H3O6 [mitochondrion]

41. MAL ACONITATE mc
   H1 [cytosol] + C4H4O5 [mitochondrion] + C6H3O6 [cytosol] ⇌ C4H4O5 [cytosol] + H1 [mitochondrion] + C6H3O6 [mitochondrion]

42. SUC ACONITATE mc
   H1 [cytosol] + C6H3O6 [cytosol] + C4H4O4 [mitochondrion] ⇌ H1 [mitochondrion] + C6H3O6 [mitochondrion] + C4H4O4 [cytosol]

43. ISOCITRATE ACONITATE mc
   C6H3O6 [cytosol] + C6H5O7 [mitochondrion] ⇌ C6H5O7 [cytosol] + C6H3O6 [mitochondrion]

44. OAA ISOCITRATE mc
   C4H2O5 [mitochondrion] + H1 [cytosol] + C6H5O7 [cytosol] ⇌ H1 [mitochondrion] + C6H5O7 [mitochondrion] + C4H2O5 [cytosol]

45. OAA CIT mc
   C4H2O5 [mitochondrion] + H1 [cytosol] + C6H5O7 [cytosol] ⇌ H1 [mitochondrion] + C6H5O7 [mitochondrion] + C4H2O5 [cytosol]

46. CIT ISOCITRATE mc
   C6H5O7 ([M]_THREO_DS_ISO_CITRATE_c) [cytosol] + C6H5O7 ([M]_CIT_m) [mitochondrion] ⇌ C6H5O7 ([M]_THREO_DS_ISO_CITRATE_m) [mitochondrion] + C6H5O7 ([M]_CIT_c) [cytosol]

47. CIT PROTON vc
   C6H5O7 [cytosol] + 0.5 H1 [vacuole] → C6H5O7 [vacuole]

48. MAL CIT reverse vc
   0.3 H1 [vacuole] + C4H4O5 [cytosol] + C6H5O7 [vacuole] → C6H5O7 [cytosol] + 0.5 H1 [cytosol] + C4H4O5 [vacuole]

49. CIT_xc
   C6H5O7 [compartment x] ⇌ C6H5O7 [cytosol]

50. MAL CIT vc
   0.5 H1 [vacuole] + C6H5O7 [cytosol] + C4H4O5 [vacuole] → 0.3 H1 [cytosol] + C4H4O5 [cytosol] + C6H5O7 [vacuole]

51. CIT PROTON rev vc
   2.5 H1 [vacuole] + C6H5O7 [vacuole] → 3 H1 [cytosol] + C6H5O7 [cytosol]

52. SUC CIT mc
   C4H4O4 [mitochondrion] + C6H5O7 [cytosol] + H1 [cytosol] ⇌ H1 [mitochondrion] + C6H5O7 [mitochondrion] + C4H4O4 [cytosol]

53. MAL CIT mc
   H1 [cytosol] + C6H5O7 [cytosol] + C4H4O5 [mitochondrion] ⇌ C4H4O5 [cytosol] + C6H5O7 [mitochondrion] + H1 [mitochondrion]

54. OAA MAL mc
   C4H2O5 [mitochondrion] + C4H4O5 [cytosol] ⇌ C4H2O5 [cytosol] + C4H4O5 [mitochondrion]

55. MAL SO4 mc
   C4H4O5 [mitochondrion] + O4S1 [cytosol] ⇌ O4S1 [mitochondrion] + C4H4O5 [cytosol]

56. MAL_xc
   C4H4O5 [compartment x] ⇌ C4H4O5 [cytosol]

57. OAA MAL pc
   C4H4O5 [cytosol] + C4H2O5 [compartment p] ⇌ C4H4O5 [compartment p] + C4H2O5 [cytosol]

58. Malate/Pyruvate Transport
   C3H3O3 [compartment p] + C4H4O5 [cytosol] ⇌ C3H3O3 [cytosol] + C4H4O5 [compartment p]

59. Proton Mediated Pyruvate Transport
   C3H3O3 [cytosol] + H1 [cytosol] ⇌ C3H3O3 [compartment p] + H1 [compartment p]

60. PLASTOQUINOL--PLASTOCYANIN-REDUCTASE-RXN:Plastoquinol--plastocyanin reductase
   C53H82O2 [compartment p] + 2 H1 [compartment p] + 2 X [compartment p] → C53H80O2 [compartment p] + 4 H1 [compartment l] + 2 X [compartment p]

61. PSII-RXN:NIL
   2 C53H80O2 [compartment p] + 2 H2O1 [compartment p] + 4 H1 [compartment p] + 4 [M]_Photon [compartment p] → 2 C53H82O2 [compartment p] + O2 [compartment p] + 4 H1 [compartment l]

62. NADPH Dehydrogenase p
   C53H80O2 [compartment p] + 6 H1 [compartment p] + 2 X [compartment p] → C53H82O2 [compartment p] + 4 H1 [compartment l] + 2 X [compartment p]

63. ARG_pc
   0.07 H1 [compartment p] + C6H15N4O2 [compartment p] ⇌ C6H15N4O2 [cytosol]

64. ARG PROTON vc
   H1 [vacuole] + C6H15N4O2 [cytosol] → H1 [cytosol] + C6H15N4O2 [vacuole]

65. ARG PROTON rev vc
   H1 [vacuole] + C6H15N4O2 [vacuole] → H1 [cytosol] + C6H15N4O2 [cytosol]

66. ARG HIS mc
   C6H9N3O2 [cytosol] + C6H15N4O2 [mitochondrion] ⇌ C6H9N3O2 [mitochondrion] + C6H15N4O2 [cytosol]

67. ARG CITRULLINE mc
   C6H15N4O2 [mitochondrion] + C6H13N3O3 [cytosol] ⇌ C6H13N3O3 [mitochondrion] + C6H15N4O2 [cytosol]

68. ARG ORNITHINE mc
   C6H15N4O2 [mitochondrion] + C5H13N2O2 [cytosol] ⇌ C5H13N2O2 [mitochondrion] + C6H15N4O2 [cytosol]

69. ARG LYS mc
   C6H15N4O2 [mitochondrion] + C6H15N2O2 [cytosol] ⇌ C6H15N4O2 [cytosol] + C6H15N2O2 [mitochondrion]

70. ARG_mc
   C6H15N4O2 [mitochondrion] ⇌ C6H15N4O2 [cytosol]

71. LYS ORNITHINE mc
   C5H13N2O2 [cytosol] + C6H15N2O2 [mitochondrion] ⇌ C5H13N2O2 [mitochondrion] + C6H15N2O2 [cytosol]

72. LYS PROTON vc
   H1 [vacuole] + C6H15N2O2 [cytosol] → C6H15N2O2 [vacuole] + H1 [cytosol]

73. LYS PROTON rev vc
   H1 [vacuole] + C6H15N2O2 [vacuole] → C6H15N2O2 [cytosol] + H1 [cytosol]

74. LYS_pc
   C6H15N2O2 [compartment p] ⇌ C6H15N2O2 [cytosol]

75. DHAP Pi pc
   C3H5O6P1 [compartment p] + HO4P [cytosol] ⇌ 0.3 H1 [cytosol] + C3H5O6P1 [cytosol] + HO4P [compartment p]

76. DHAP 3PGA pc
   C3H4O7P1 [cytosol] + C3H5O6P1 [compartment p] ⇌ C3H4O7P1 [compartment p] + C3H5O6P1 [cytosol]

77. GAP 3PGA pc
   C3H5O6P1 [compartment p] + C3H4O7P1 [cytosol] ⇌ C3H4O7P1 [compartment p] + C3H5O6P1 [cytosol]

78. 3PGA Pi pc
   C3H4O7P1 [compartment p] + HO4P [cytosol] ⇌ 0.3 H1 [cytosol] + C3H4O7P1 [cytosol] + HO4P [compartment p]

79. GAP Pi pc
   C3H5O6P1 [compartment p] + HO4P [cytosol] ⇌ 0.3 H1 [cytosol] + HO4P [compartment p] + C3H5O6P1 [cytosol]

80. NITRITE_pc
   H1 [cytosol] + N1O2 [cytosol] → N1O2 [compartment p] + H1 [compartment p]

81. 2.3.1.23-RXN:Lysophosphatidylcholine acyltransferase
   C24H50NO7P [endoplasmic reticulum] + [M]_Long_Chain_Acyl_CoAs [compartment p] ⇌ C40H80NO8P [endoplasmic reticulum] + 4 H1 [compartment p] + C21H32N7O16P3S1 [compartment p]

82. 6.2.1.34-RXN
   C21H32N7O16P3S1 [compartment p] + C10H9O4 [cytosol] + C10H12N5O13P3 [compartment p] → C10H12N5O7P1 [compartment p] + C31H40N7O19P3S [cytosol] + H1O7P2 [compartment p]

83. AMP_pc
   C10H12N5O7P1 [compartment p] ⇌ C10H12N5O7P1 [cytosol]

84. AMP ATP xc
   C10H12N5O7P1 [compartment x] + 0.35 H1 [compartment x] + C10H12N5O13P3 [cytosol] ⇌ 0.35 H1 [cytosol] + C10H12N5O7P1 [cytosol] + C10H12N5O13P3 [compartment x]

85. ATP AMP mc
   0.35 H1 [cytosol] + C10H12N5O7P1 [cytosol] + C10H12N5O13P3 [mitochondrion] ⇌ C10H12N5O7P1 [mitochondrion] + 0.1 H1 [mitochondrion] + C10H12N5O13P3 [cytosol]

86. FattyAcid_biomass
   H2O1 [cytosol] + C16H31O2 [cytosol] + C10H12N5O13P3 [cytosol] → C16H32O2 [boundary] + C10H12N5O7P1 [cytosol] + H1O7P2 [cytosol]

87. PROTON PPi rev vc
   H2O1 [cytosol] + H1O7P2 [cytosol] → 0.75 H1 [cytosol] + H1 [vacuole] + 2 HO4P [cytosol]

88. PHOSPHORYL-CHOLINE_mc
   0.06 H1 [cytosol] + C5H13NO4P [mitochondrion] ⇌ C5H13NO4P [cytosol]

89. H_xc
   H1 [compartment x] ⇌ H1 [cytosol]

90. RXN0-5330:NADH dehydrogenase (ubiquinone)
   H1 [cytosol] + C21H27N7O14P2 [cytosol] + X [mc] → H2X [mc] + C21H26N7O14P2 [cytosol]

91. RXN-6883:NIL
   H2X [mc] + 2 X [mitochondrion] → 2 H1 [mitochondrion] + 2 X [mitochondrion] + X [mc]

92. CYTOCHROME-C-OXIDASE-RXN:Cytochrome-c oxidase
   8 H1 [mitochondrion] + 4 X [mc] + O2 [mitochondrion] → 2 H2O1 [mitochondrion] + 4 H1 [cytosol] + 4 X [mc]

93. 1.10.2.2-RXN:Ubiquinol--cytochrome c reductase
   2 H1 [mitochondrion] + H2X [mc] + 2 X [mc] → 4 H1 [cytosol] + 2 X [mc] + X [mc]

94. Pi PROTON mc
   HO4P [mitochondrion] + H1 [mitochondrion] ⇌ 0.7 H1 [cytosol] + HO4P [cytosol]

95. ATP ADP mc
   0.1 H1 [mitochondrion] + C10H12N5O10P2 [cytosol] + C10H12N5O13P3 [mitochondrion] ⇌ 0.15 H1 [cytosol] + C10H12N5O13P3 [cytosol] + C10H12N5O10P2 [mitochondrion]

96. Mitochondrial ATP Synthase m
   10 H1 [compartment i] + 3 HO4P [mitochondrion] + 3 C10H12N5O10P2 [mitochondrion] → 3 H2O1 [mitochondrion] + 6.3 H1 [mitochondrion] + 3 C10H12N5O13P3 [mitochondrion]

97. CYTOCHROME-C-OXIDASE-RXN:Cytochrome-c oxidase
   8 H1 [mitochondrion] + O2 [mitochondrion] + 4 X [mi] → 4 X [mi] + 4 H1 [compartment i] + 2 H2O1 [mitochondrion]

98. 1.10.2.2-RXN:Ubiquinol--cytochrome c reductase
   2 H1 [mitochondrion] + 2 X [mi] + H2X [mi] → X [mi] + 4 H1 [compartment i] + 2 X [mi]

99. RXN0-2301:NIL
   X [mi] + C26H40N7O17P3S [mitochondrion] → C26H38N7O17P3S [mitochondrion] + H2X [mi]

100. RXN-6883:NIL
   2 X [mitochondrion] + H2X [mi] → 2 H1 [mitochondrion] + 2 X [mitochondrion] + X [mi]

101. RXN0-5330:NADH dehydrogenase (ubiquinone)
   H1 [mitochondrion] + C21H26N7O17P3 [mitochondrion] + X [mi] → H2X [mi] + C21H25N7O17P3 [mitochondrion]

102. CYS_mc
   0.08 H1 [mitochondrion] + C3H7N1O2S1 [mitochondrion] ⇌ C3H7N1O2S1 [cytosol]

103. CYS PROTON vc
   C3H7N1O2S1 [cytosol] + H1 [vacuole] → H1 [cytosol] + C3H7N1O2S1 [vacuole]

104. CYS PROTON rev vc
   C3H7N1O2S1 [vacuole] + H1 [vacuole] → C3H7N1O2S1 [cytosol] + H1 [cytosol]

105. X5P Pi pc
   C5H9O8P1 [compartment p] + HO4P [cytosol] ⇌ 0.3 H1 [cytosol] + C5H9O8P1 [cytosol] + HO4P [compartment p]

106. PHOSPHORYL-ETHANOLAMINE_mc
   0.09 H1 [cytosol] + C2H7NO4P [mitochondrion] ⇌ C2H7NO4P [cytosol]

107. Pi_xc
   0.3 H1 [cytosol] + HO4P [compartment x] ⇌ 0.3 H1 [compartment x] + HO4P [cytosol]

108. SUC Pi mc
   C4H4O4 [mitochondrion] + HO4P [cytosol] ⇌ HO4P [mitochondrion] + 0.3 H1 [cytosol] + C4H4O4 [cytosol]

109. SUC ISOCITRATE mc
   H1 [cytosol] + C6H5O7 [cytosol] + C4H4O4 [mitochondrion] ⇌ H1 [mitochondrion] + C6H5O7 [mitochondrion] + C4H4O4 [cytosol]

110. RXN0-5330:NADH dehydrogenase (ubiquinone)
   H1 [mitochondrion] + C21H26N7O17P3 [mitochondrion] + X [mc] → H2X [mc] + C21H25N7O17P3 [mitochondrion]

111. RXN0-5330:NADH dehydrogenase (ubiquinone)
   H1 [mitochondrion] + X [mc] + C21H27N7O14P2 [mitochondrion] → H2X [mc] + C21H26N7O14P2 [mitochondrion]

112. RXN0-5330:NADH dehydrogenase (ubiquinone)
   H1 [mitochondrion] + X [mi] + C21H27N7O14P2 [mitochondrion] → H2X [mi] + C21H26N7O14P2 [mitochondrion]

113. SUC SO4 mc
   C4H4O4 [mitochondrion] + O4S1 [cytosol] ⇌ C4H4O4 [cytosol] + O4S1 [mitochondrion]

114. OAA SUC mc
   C4H2O5 [mitochondrion] + C4H4O4 [cytosol] ⇌ C4H4O4 [mitochondrion] + C4H2O5 [cytosol]

115. OAA SO4 mc
   C4H2O5 [mitochondrion] + O4S1 [cytosol] ⇌ O4S1 [mitochondrion] + C4H2O5 [cytosol]

116. OAA_xc
   C4H2O5 [compartment x] ⇌ C4H2O5 [cytosol]

117. SUCCINATE-DEHYDROGENASE-UBIQUINONE-RXN:Succinate dehydrogenase (ubiquinone)
   X [mi] + C4H4O4 [mitochondrion] → C4H2O4 [mitochondrion] + H2X [mi]

118. SUC FUM mc
   C4H4O4 [mitochondrion] + C4H2O4 [cytosol] ⇌ C4H4O4 [cytosol] + C4H2O4 [mitochondrion]

119. SUC_xc
   C4H4O4 [compartment x] ⇌ C4H4O4 [cytosol]

120. SUCCINATE-DEHYDROGENASE-UBIQUINONE-RXN:Succinate dehydrogenase (ubiquinone)
   C4H4O4 [mitochondrion] + X [mc] → C4H2O4 [mitochondrion] + H2X [mc]

121. GUANYL-KIN-RXN:Guanylate kinase
   1.4 H1 [cytosol] + C10H12N5O8P [compartment p] + C10H12N5O13P3 [compartment p] → C10H12N5O10P2 [compartment p] + C10H12N5O11P2 [compartment p] + H1 [compartment p]

122. VANILLIN_pc
   0.23 H1 [compartment p] + C8H8O3 [cytosol] ⇌ C8H8O3 [cytosol] + H1 [cytosol]

123. PROTON ATPase c
   0.45 H1 [cytosol] + H2O1 [cytosol] + C10H12N5O13P3 [cytosol] → H1 [extracellular space] + C10H12N5O10P2 [cytosol] + HO4P [cytosol]

124. Nitrate_ec
   N1O3 [extracellular space] + 2 H1 [extracellular space] → 2 H1 [cytosol] + N1O3 [cytosol]

125. NITRATE PROTON rev vc
   H1 [vacuole] + 2 N1O3 [cytosol] → 2 N1O3 [vacuole] + H1 [cytosol]

126. NITRATE_vc
   N1O3 [vacuole] → N1O3 [cytosol]

127. G6P Pi pc
   C6H11O9P1 [compartment p] + HO4P [cytosol] ⇌ 0.3 H1 [cytosol] + C6H11O9P1 [cytosol] + HO4P [compartment p]

128. RXN0-5330:NADH dehydrogenase (ubiquinone)
   H1 [cytosol] + X [mc] + C21H26N7O17P3 [cytosol] → H2X [mc] + C21H25N7O17P3 [cytosol]

129. FUM PROTON vc
   2 H1 [vacuole] + C4H2O4 [cytosol] ⇌ 1.92 H1 [cytosol] + C4H2O4 [vacuole]

130. GMP_pc
   0.37 H1 [cytosol] + C10H12N5O8P [compartment p] ⇌ C10H12N5O8P [cytosol]

131. RXN-1104
   H2O1 [compartment p] + C10H9O4 [cytosol] + H1 [cytosol] → 0.61 H1 [compartment p] + C2H3O2 [compartment p] + C8H8O3 [cytosol]

132. ACET_pc
   C2H3O2 [compartment p] ⇌ C2H3O2 [cytosol]

133. ACET_xc
   C2H3O2 [compartment x] ⇌ C2H3O2 [cytosol]

134. ACET_mc
   C2H3O2 [mitochondrion] ⇌ C2H3O2 [cytosol]

135. Phosphoenolpyruvate Transporter
   C3H2O6P1 [compartment p] + H1 [compartment p] + HO4P [cytosol] ⇌ C3H2O6P1 [cytosol] + 1.3 H1 [cytosol] + HO4P [compartment p]

136. Pi_ec
   3 H1 [extracellular space] + HO4P [extracellular space] → 2.7 H1 [cytosol] + HO4P [cytosol]

137. PEP Pi pc
   C3H2O6P1 [compartment p] + HO4P [cytosol] → 0.3 H1 [cytosol] + HO4P [compartment p] + C3H2O6P1 [cytosol] Closed in the default model.

138. GLC_ec
   H1 [extracellular space] + C6H12O6 [extracellular space] → C6H12O6 [cytosol] + H1 [cytosol]

139. GLC PROTON rev vc
   H1 [vacuole] + C6H12O6 [cytosol] → C6H12O6 [vacuole] + H1 [cytosol]

140. GLC_vc
   C6H12O6 [vacuole] → C6H12O6 [cytosol]

141. GLC_pc
   C6H12O6 [compartment p] ⇌ C6H12O6 [cytosol]

142. SO4_ec
   O4S1 [extracellular space] + 3 H1 [extracellular space] → 3 H1 [cytosol] + O4S1 [cytosol]

143. SO4_pc
   O4S1 [compartment p] ⇌ O4S1 [cytosol]

144. K_ec
   K [extracellular space] + H1 [extracellular space] → H1 [cytosol] + K [cytosol]

145. K rev vc
   K [cytosol] + H1 [vacuole] → H1 [cytosol] + K [vacuole]

146. Sucrose_ec
   H1 [extracellular space] + C12H22O11 [extracellular space] → C12H22O11 [cytosol] + H1 [cytosol]

147. SUCROSE PROTON vc
   H1 [vacuole] + C12H22O11 [cytosol] → H1 [cytosol] + C12H22O11 [vacuole]

148. SUCROSE PROTON rev vc
   H1 [vacuole] + C12H22O11 [vacuole] → H1 [cytosol] + C12H22O11 [cytosol]

149. GLUTARYL-COA-DEHYDROG-RXN
   X [mi] + C26H37N7O19P3S [mitochondrion] → C26H35N7O19P3S [mitochondrion] + H2X [mi]

150. GLUTACONYL COA mc
   C21H32N7O16P3S1 [cytosol] + C26H35N7O19P3S [mitochondrion] ⇌ C26H35N7O19P3S [cytosol] + C21H32N7O16P3S1 [mitochondrion]

151. CoA transporter
   C21H32N7O16P3S1 [cytosol] ⇌ C21H32N7O16P3S1 [mitochondrion]

152. GLUTACONYL COA xc
   C26H35N7O19P3S [compartment x] + C21H32N7O16P3S1 [cytosol] ⇌ C21H32N7O16P3S1 [compartment x] + C26H35N7O19P3S [cytosol]

153. CoA transporter
   C21H32N7O16P3S1 [compartment x] ⇌ C21H32N7O16P3S1 [cytosol]

154. 2-METHYLACYL-COA-DEHYDROGENASE-RXN:2-methylacyl-CoA dehydrogenase
   C26H40N7O17P3S [mitochondrion] + X [mi] → H2X [mi] + C26H38N7O17P3S [mitochondrion]

155. MEPROPCOA-FAD-RXN:2-methylacyl-CoA dehydrogenase
   C25H38N7O17P3S [mitochondrion] + X [mi] → H2X [mi] + C25H36N7O17P3S [mitochondrion]

156. RXN-14903
   C5H9N1O2 [mitochondrion] + X [mi] → H1 [mitochondrion] + H2X [mi] + C5H6NO2 [mitochondrion]

157. H2O_mc
   H2O1 [mitochondrion] ⇌ H2O1 [cytosol]

158. WATER_vc
   H2O1 [vacuole] ⇌ H2O1 [cytosol]

159. pGLU_biomass
   C5H8NO7PX [cytosol] + [M]_Protein_tranlocation_cost [cytosol] + [M]_Protein_polymerisation_cost [cytosol] + H2O1 [cytosol] + [M]_Protein_processing_cost [cytosol] → 2 H1 [cytosol] + C5H6NO3 [boundary] + O4PX [cytosol]

160. H2O_pc
   H2O1 [compartment p] ⇌ H2O1 [cytosol]

161. pILE_biomass
   C6H13NO5PX [cytosol] + H2O1 [cytosol] + [M]_Protein_tranlocation_cost [cytosol] + [M]_Protein_processing_cost [cytosol] + [M]_Protein_polymerisation_cost [cytosol] → 2 H1 [cytosol] + C6H11NO [boundary] + O4PX [cytosol]

162. pASP_biomass
   C4H6NO7PX [cytosol] + [M]_Protein_tranlocation_cost [cytosol] + [M]_Protein_polymerisation_cost [cytosol] + H2O1 [cytosol] + [M]_Protein_processing_cost [cytosol] → 2 H1 [cytosol] + C4H4NO3 [boundary] + O4PX [cytosol]

163. pMET_biomass
   [M]_Protein_tranlocation_cost [cytosol] + C5H11NO5PSX [cytosol] + [M]_Protein_polymerisation_cost [cytosol] + H2O1 [cytosol] + [M]_Protein_processing_cost [cytosol] → 2 H1 [cytosol] + C5H9NOS [boundary] + O4PX [cytosol]

164. pLYS_biomass
   C6H15N2O5PX [cytosol] + [M]_Protein_tranlocation_cost [cytosol] + H2O1 [cytosol] + [M]_Protein_processing_cost [cytosol] + [M]_Protein_polymerisation_cost [cytosol] → 2 H1 [cytosol] + O4PX [cytosol] + C6H13N2O [boundary]

165. pARG_biomass
   C6H15N4O5PX [cytosol] + [M]_Protein_polymerisation_cost [cytosol] + [M]_Protein_tranlocation_cost [cytosol] + H2O1 [cytosol] + [M]_Protein_processing_cost [cytosol] → O4PX [cytosol] + 2 H1 [cytosol] + C6H13N4O [boundary]

166. pGLY_biomass
   C2H5NO5PX [cytosol] + [M]_Protein_polymerisation_cost [cytosol] + [M]_Protein_tranlocation_cost [cytosol] + H2O1 [cytosol] + [M]_Protein_processing_cost [cytosol] → 2 H1 [cytosol] + O4PX [cytosol] + C2H3NO [boundary]

167. pSER_biomass
   [M]_Protein_tranlocation_cost [cytosol] + [M]_Protein_processing_cost [cytosol] + H2O1 [cytosol] + [M]_Protein_polymerisation_cost [cytosol] + C3H7NO6PX [cytosol] → 2 H1 [cytosol] + C3H5NO2 [boundary] + O4PX [cytosol]

168. pLEU_biomass
   C6H13NO5PX [cytosol] + [M]_Protein_polymerisation_cost [cytosol] + [M]_Protein_tranlocation_cost [cytosol] + H2O1 [cytosol] + [M]_Protein_processing_cost [cytosol] → 2 H1 [cytosol] + O4PX [cytosol] + C6H11NO [boundary]

169. pTRP_biomass
   C11H12N2O5PX [cytosol] + [M]_Protein_tranlocation_cost [cytosol] + H2O1 [cytosol] + [M]_Protein_processing_cost [cytosol] + [M]_Protein_polymerisation_cost [cytosol] → 2 H1 [cytosol] + O4PX [cytosol] + C11H12N2O2 [boundary]

170. pPHE_biomass
   C9H11NO5PX [cytosol] + [M]_Protein_tranlocation_cost [cytosol] + H2O1 [cytosol] + [M]_Protein_polymerisation_cost [cytosol] + [M]_Protein_processing_cost [cytosol] → 2 H1 [cytosol] + C9H9NO [boundary] + O4PX [cytosol]

171. pVAL_biomass
   H2O1 [cytosol] + [M]_Protein_polymerisation_cost [cytosol] + [M]_Protein_tranlocation_cost [cytosol] + C5H11NO5PX [cytosol] + [M]_Protein_processing_cost [cytosol] → 2 H1 [cytosol] + C5H9NO [boundary] + O4PX [cytosol]

172. H2O_ec
   H2O1 [extracellular space] ⇌ H2O1 [cytosol]

173. pALA_biomass
   [M]_Protein_tranlocation_cost [cytosol] + [M]_Protein_polymerisation_cost [cytosol] + H2O1 [cytosol] + [M]_Protein_processing_cost [cytosol] + C3H7NO5PX [cytosol] → 2 H1 [cytosol] + O4PX [cytosol] + C3H5NO [boundary]

174. pTYR_biomass
   C9H11NO6PX [cytosol] + [M]_Protein_polymerisation_cost [cytosol] + [M]_Protein_tranlocation_cost [cytosol] + H2O1 [cytosol] + [M]_Protein_processing_cost [cytosol] → 2 H1 [cytosol] + O4PX [cytosol] + C9H9NO2 [boundary]

175. pPRO_biomass
   C5H9N1O5PX [cytosol] + [M]_Protein_tranlocation_cost [cytosol] + [M]_Protein_polymerisation_cost [cytosol] + [M]_Protein_processing_cost [cytosol] + H2O1 [cytosol] → 2 H1 [cytosol] + C5H9N1O2 [boundary] + O4PX [cytosol]

176. pASN_biomass
   [M]_Protein_tranlocation_cost [cytosol] + [M]_Protein_polymerisation_cost [cytosol] + [M]_Protein_processing_cost [cytosol] + H2O1 [cytosol] + C4H8N2O6PX [cytosol] → 2 H1 [cytosol] + O4PX [cytosol] + C4H6N2O2 [boundary]

177. pGLN_biomass
   [M]_Protein_tranlocation_cost [cytosol] + [M]_Protein_polymerisation_cost [cytosol] + H2O1 [cytosol] + [M]_Protein_processing_cost [cytosol] + C5H10N2O6PX [cytosol] → 2 H1 [cytosol] + C5H8N2O2 [boundary] + O4PX [cytosol]

178. pHIS_biomass
   H2O1 [cytosol] + [M]_Protein_tranlocation_cost [cytosol] + [M]_Protein_polymerisation_cost [cytosol] + [M]_Protein_processing_cost [cytosol] + C6H9N3O5PX [cytosol] → 2 H1 [cytosol] + O4PX [cytosol] + C6H7N3O [boundary]

179. pCYS_biomass
   C3H7N1O5S1PX [cytosol] + [M]_Protein_tranlocation_cost [cytosol] + H2O1 [cytosol] + [M]_Protein_polymerisation_cost [cytosol] + [M]_Protein_processing_cost [cytosol] → 2 H1 [cytosol] + O4PX [cytosol] + C3H7N1O2S1 [boundary]

180. PHOSPHOLIPASE-A2-RXN:Phospholipase
   C40H80NO8P [endoplasmic reticulum] + H2O1 [cytosol] → H1 [cytosol] + [M]_Fatty_Acids [cytosol] + C24H50NO7P [endoplasmic reticulum]

181. Fatty Acids pc
   [M]_Fatty_Acids [compartment p] ⇌ [M]_Fatty_Acids [cytosol]

182. Lysophosphatidylglycerol biosynthesis
   H2O1 [cytosol] + C38H73O13P2 [compartment p] → H1 [cytosol] + [M]_Fatty_Acids [cytosol] + [M]_Lysophosphatidylglycerols [endoplasmic reticulum]

183. RXN-14903
   C5H9N1O2 [mitochondrion] + X [mc] → H1 [cytosol] + H2X [mc] + C5H6NO2 [mitochondrion]

184. RXN0-5260:Glycerol-3-phosphate dehydrogenase
   C3H7O6P1 [cytosol] + X [mc] → C3H5O6P1 [cytosol] + H2X [mc]

185. PRO PROTON vc
   H1 [vacuole] + C5H9N1O2 [cytosol] → H1 [cytosol] + C5H9N1O2 [vacuole]

186. PRO PROTON rev vc
   H1 [vacuole] + C5H9N1O2 [vacuole] → H1 [cytosol] + C5H9N1O2 [cytosol]

187. PRO_mc
   C5H9N1O2 [mitochondrion] ⇌ C5H9N1O2 [cytosol]

188. SER PROTON vc
   H1 [vacuole] + C3H7N1O3 [cytosol] → C3H7N1O3 [vacuole] + H1 [cytosol]

189. SER PROTON rev vc
   H1 [vacuole] + C3H7N1O3 [vacuole] → C3H7N1O3 [cytosol] + H1 [cytosol]

190. SER_xc
   C3H7N1O3 [compartment x] ⇌ C3H7N1O3 [cytosol]

191. SER_mc
   C3H7N1O3 [mitochondrion] ⇌ C3H7N1O3 [cytosol]

192. SER_pc
   C3H7N1O3 [compartment p] ⇌ C3H7N1O3 [cytosol]

193. L ALPHA ALANINE PROTON vc
   H1 [vacuole] + C3H7N1O2 [cytosol] → H1 [cytosol] + C3H7N1O2 [vacuole]

194. L ALPHA ALANINE PROTON rev vc
   H1 [vacuole] + C3H7N1O2 [vacuole] → H1 [cytosol] + C3H7N1O2 [cytosol]

195. sALA_biomass
   C3H7N1O2 [cytosol] → C3H7NO2 [boundary]

196. ASN PROTON vc
   H1 [vacuole] + C4H8N2O3 [cytosol] → C4H8N2O3 [vacuole] + H1 [cytosol]

197. ASN PROTON rev vc
   H1 [vacuole] + C4H8N2O3 [vacuole] → H1 [cytosol] + C4H8N2O3 [cytosol]

198. GLY PROTON rev vc
   H1 [vacuole] + C2H5N1O2 [vacuole] → C2H5N1O2 [cytosol] + H1 [cytosol]

199. GLY PROTON vc
   H1 [vacuole] + C2H5N1O2 [cytosol] → H1 [cytosol] + C2H5N1O2 [vacuole]

200. GLY_xc
   C2H5N1O2 [compartment x] ⇌ C2H5N1O2 [cytosol]

201. GLY_mc
   C2H5N1O2 [mitochondrion] ⇌ C2H5N1O2 [cytosol]

202. GLY_pc
   C2H5N1O2 [compartment p] ⇌ C2H5N1O2 [cytosol]

203. 4 AMINO BUTYRATE PROTON rev vc
   H1 [vacuole] + C4H9N1O2 [vacuole] → C4H9N1O2 [cytosol] + H1 [cytosol]

204. sGABA_biomass
   C4H9N1O2 [cytosol] → C4H9NO2 [boundary]

205. 4 AMINO BUTYRATE PROTON vc
   H1 [vacuole] + C4H9N1O2 [cytosol] → C4H9N1O2 [vacuole] + H1 [cytosol]

206. 4 AMINO BUTYRATE mc
   C4H9N1O2 [mitochondrion] ⇌ C4H9N1O2 [cytosol]

207. THR PROTON rev vc
   C4H9N1O3 [vacuole] + H1 [vacuole] → H1 [cytosol] + C4H9N1O3 [cytosol]

208. THR PROTON vc
   H1 [vacuole] + C4H9N1O3 [cytosol] → C4H9N1O3 [vacuole] + H1 [cytosol]

209. THR_pc
   C4H9N1O3 [compartment p] ⇌ C4H9N1O3 [cytosol]

210. TYR PROTON vc
   H1 [vacuole] + C9H11N1O3 [cytosol] → C9H11N1O3 [vacuole] + H1 [cytosol]

211. TYR PROTON rev vc
   H1 [vacuole] + C9H11N1O3 [vacuole] → H1 [cytosol] + C9H11N1O3 [cytosol]

212. TYR_pc
   C9H11N1O3 [compartment p] ⇌ C9H11N1O3 [cytosol]

213. MET PROTON rev vc
   H1 [vacuole] + C5H11N1O2S1 [vacuole] → H1 [cytosol] + C5H11N1O2S1 [cytosol]

214. MET PROTON vc
   H1 [vacuole] + C5H11N1O2S1 [cytosol] → C5H11N1O2S1 [vacuole] + H1 [cytosol]

215. MET_pc
   C5H11N1O2S1 [compartment p] ⇌ C5H11N1O2S1 [cytosol]

216. VAL PROTON vc
   H1 [vacuole] + C5H11N1O2 [cytosol] → C5H11N1O2 [vacuole] + H1 [cytosol]

217. VAL PROTON rev vc
   H1 [vacuole] + C5H11N1O2 [vacuole] → H1 [cytosol] + C5H11N1O2 [cytosol]

218. VAL_mc
   C5H11N1O2 [mitochondrion] ⇌ C5H11N1O2 [cytosol]

219. VAL_pc
   C5H11N1O2 [compartment p] ⇌ C5H11N1O2 [cytosol]

220. FRU PROTON rev vc
   H1 [vacuole] + C6H12O6 [cytosol] → C6H12O6 [vacuole] + H1 [cytosol]

221. FRU_vc
   C6H12O6 [vacuole] → C6H12O6 [cytosol]

222. LEU PROTON rev vc
   H1 [vacuole] + C6H13N1O2 [vacuole] → H1 [cytosol] + C6H13N1O2 [cytosol]

223. LEU_mc
   C6H13N1O2 [mitochondrion] ⇌ C6H13N1O2 [cytosol]

224. LEU_pc
   C6H13N1O2 [compartment p] ⇌ C6H13N1O2 [cytosol]

225. LEU PROTON vc
   H1 [vacuole] + C6H13N1O2 [cytosol] → C6H13N1O2 [vacuole] + H1 [cytosol]

226. PHE PROTON rev vc
   H1 [vacuole] + C9H11N1O2 [vacuole] → C9H11N1O2 [cytosol] + H1 [cytosol]

227. PHE PROTON vc
   H1 [vacuole] + C9H11N1O2 [cytosol] → C9H11N1O2 [vacuole] + H1 [cytosol]

228. PHE_pc
   C9H11N1O2 [compartment p] ⇌ C9H11N1O2 [cytosol]

229. HIS PROTON vc
   C6H9N3O2 [cytosol] + H1 [vacuole] → C6H10N3O2 [vacuole]

230. HIS PROTON rev vc
   H1 [vacuole] + C6H10N3O2 [vacuole] → C6H9N3O2 [cytosol] + 2 H1 [cytosol]

231. HIS CITRULLINE mc
   C6H9N3O2 [mitochondrion] + C6H13N3O3 [cytosol] ⇌ C6H13N3O3 [mitochondrion] + C6H9N3O2 [cytosol]

232. HIS ORNITHINE mc
   C5H13N2O2 [cytosol] + C6H9N3O2 [mitochondrion] ⇌ C6H9N3O2 [cytosol] + C5H13N2O2 [mitochondrion]

233. HIS_pc
   C6H9N3O2 [compartment p] ⇌ C6H9N3O2 [cytosol]

234. ORNITHINE CITRULLINE mc
   C5H13N2O2 [mitochondrion] + C6H13N3O3 [cytosol] ⇌ C5H13N2O2 [cytosol] + C6H13N3O3 [mitochondrion]

235. ORNITHINE CITRULLINE pc
   C5H13N2O2 [compartment p] + C6H13N3O3 [cytosol] ⇌ C5H13N2O2 [cytosol] + C6H13N3O3 [compartment p]

236. L CITRULLINE pc
   C6H13N3O3 [compartment p] ⇌ C6H13N3O3 [cytosol]

237. ILE PROTON vc
   H1 [vacuole] + C6H13N1O2 [cytosol] → H1 [cytosol] + C6H13N1O2 [vacuole]

238. ILE PROTON rev vc
   H1 [vacuole] + C6H13N1O2 [vacuole] → C6H13N1O2 [cytosol] + H1 [cytosol]

239. ILE_pc
   C6H13N1O2 [compartment p] ⇌ C6H13N1O2 [cytosol]

240. ILE_mc
   C6H13N1O2 [mitochondrion] ⇌ C6H13N1O2 [cytosol]

241. CA2 rev vc
   3 H1 [vacuole] + Ca [cytosol] → 3 H1 [cytosol] + Ca [vacuole]

242. TRP PROTON rev vc
   H1 [vacuole] + C11H12N2O2 [vacuole] → C11H12N2O2 [cytosol] + H1 [cytosol]

243. TRP_pc
   C11H12N2O2 [compartment p] ⇌ C11H12N2O2 [cytosol]

244. TRP PROTON vc
   H1 [vacuole] + C11H12N2O2 [cytosol] → H1 [cytosol] + C11H12N2O2 [vacuole]

245. PYRUVATE_pc
   C3H3O3 [compartment p] → C3H3O3 [cytosol] Closed in the default model.

246. MAL PROTON vc
   0.3 H1 [vacuole] + C4H4O5 [cytosol] → C4H4O5 [vacuole]

247. MAL PROTON rev vc
   1.7 H1 [vacuole] + C4H4O5 [vacuole] → C4H4O5 [cytosol] + 2 H1 [cytosol]

248. THREO DS ISO CITRATE xc
   C6H5O7 [compartment x] ⇌ C6H5O7 [cytosol]

249. L ASPARTATE PROTON rev vc
   H1 [vacuole] + C4H6N1O4 [vacuole] → C4H6N1O4 [cytosol] + H1 [cytosol]

250. L ASPARTATE xc
   C4H6N1O4 [compartment x] ⇌ C4H6N1O4 [cytosol]

251. sASP_biomass
   C4H6N1O4 [cytosol] → C4H6NO4 [boundary]

252. L ASPARTATE pc
   C4H6N1O4 [compartment p] ⇌ C4H6N1O4 [cytosol]

253. L ASPARTATE PROTON vc
   C4H6N1O4 [cytosol] + H1 [vacuole] → C4H6N1O4 [vacuole] + H1 [cytosol]

254. GLT PROTON rev vc
   H1 [vacuole] + C5H8N1O4 [vacuole] → C5H8N1O4 [cytosol] + H1 [cytosol]

255. GLT PROTON vc
   H1 [vacuole] + C5H8N1O4 [cytosol] → H1 [cytosol] + C5H8N1O4 [vacuole]

256. H2O_xc
   H2O1 [compartment x] ⇌ H2O1 [cytosol]

257. pTHR_biomass
   [B]_Protein_tranlocation_cost [cytosol] + H2O1 [cytosol] + [B]_Protein_processing_cost [cytosol] + C4H9NO6PX [cytosol] + [B]_Protein_polymerisation_cost [cytosol] → 2 H1 [cytosol] + O4PX [cytosol] + C4H7NO2 [boundary]

258. PYRUVATE PROTON mc
   H1 [mitochondrion] + C3H3O3 [mitochondrion] ⇌ H1 [cytosol] + C3H3O3 [cytosol]

259. MAL Pi mc
   C4H4O5 [mitochondrion] + HO4P [cytosol] ⇌ 0.3 H1 [cytosol] + C4H4O5 [cytosol] + HO4P [mitochondrion]

260. MAL ISOCITRATE mc
   H1 [cytosol] + C6H5O7 [cytosol] + C4H4O5 [mitochondrion] ⇌ C4H4O5 [cytosol] + H1 [mitochondrion] + C6H5O7 [mitochondrion]

261. MAL SUC mc
   C4H4O4 [cytosol] + C4H4O5 [mitochondrion] ⇌ C4H4O5 [cytosol] + C4H4O4 [mitochondrion]

262. GLT MAL pc
   C5H8N1O4 [compartment p] + C4H4O5 [cytosol] ⇌ C4H4O5 [compartment p] + C5H8N1O4 [cytosol]

263. GLT_xc
   C5H8N1O4 [compartment x] ⇌ C5H8N1O4 [cytosol]

264. sGLU_biomass
   C5H8N1O4 [cytosol] → C5H8NO4 [boundary]

265. PRO GLU mc
   C5H9N1O2 [mitochondrion] + C5H8N1O4 [cytosol] ⇌ C5H8N1O4 [mitochondrion] + C5H9N1O2 [cytosol]

266. L ASPARTATE GLU mc
   C5H8N1O4 [cytosol] + C4H6N1O4 [mitochondrion] ⇌ C4H6N1O4 [cytosol] + C5H8N1O4 [mitochondrion]

267. GLN GLU mc
   C5H8N1O4 [cytosol] + C5H10N2O3 [mitochondrion] ⇌ C5H10N2O3 [cytosol] + C5H8N1O4 [mitochondrion]

268. GLN GLU pc
   C5H10N2O3 [compartment p] + C5H8N1O4 [cytosol] ⇌ C5H10N2O3 [cytosol] + C5H8N1O4 [compartment p]

269. GLN PROTON vc
   H1 [vacuole] + C5H10N2O3 [cytosol] → H1 [cytosol] + C5H10N2O3 [vacuole]

270. GLN PROTON rev vc
   H1 [vacuole] + C5H10N2O3 [vacuole] → C5H10N2O3 [cytosol] + H1 [cytosol]

271. H_pc
   H1 [compartment p] ⇌ H1 [cytosol]

272. H_mc
   H1 [cytosol] → H1 [mitochondrion]

273. NADH-DEHYDROG-A-RXN:NADH dehydrogenase (ubiquinone)
   5 H1 [mitochondrion] + X [mi] + C21H27N7O14P2 [mitochondrion] → 4 H1 [compartment i] + H2X [mi] + C21H26N7O14P2 [mitochondrion]

274. H_im
   H1 [compartment i] → H1 [mitochondrion]

275. NADH-DEHYDROG-A-RXN:NADH dehydrogenase (ubiquinone)
   5 H1 [mitochondrion] + X [mc] + C21H27N7O14P2 [mitochondrion] → 4 H1 [cytosol] + H2X [mc] + C21H26N7O14P2 [mitochondrion]

276. plastidic HS diffusion
   0.15 H1 [cytosol] + H1S [compartment p] ⇌ H1S1 [cytosol]

277. ATP_pc
   0.35 H1 [cytosol] + C10H12N5O13P3 [compartment p] ⇌ 0.1 H1 [compartment p] + C10H12N5O13P3 [cytosol]

278. PROTONATP rev vc
   1.45 H1 [cytosol] + H2O1 [cytosol] + C10H12N5O13P3 [cytosol] → 2 H1 [vacuole] + C10H12N5O10P2 [cytosol] + HO4P [cytosol]

279. ADP_pc
   0.5 H1 [cytosol] + C10H12N5O10P2 [compartment p] ⇌ 0.2 H1 [compartment p] + C10H12N5O10P2 [cytosol]

280. ATP ADP Pi pc
   0.1 H1 [compartment p] + C10H12N5O10P2 [cytosol] + C10H12N5O13P3 [compartment p] + HO4P [cytosol] → 0.45 H1 [cytosol] + HO4P [compartment p] + C10H12N5O10P2 [compartment p] + C10H12N5O13P3 [cytosol] Closed in the default model.

281. Plastidial ATP Synthase p
   14 H1 [compartment l] + 3 HO4P [compartment p] + 3 C10H12N5O10P2 [compartment p] → 3 H2O1 [compartment p] + 10.3 H1 [compartment p] + 3 C10H12N5O13P3 [compartment p]

282. RXN-11832
   0.31 H1 [cytosol] + C9H12N3O8P [compartment p] + C10H12N5O13P3 [compartment p] → C9H12N3O11P2 [compartment p] + C10H12N5O10P2 [compartment p]

283. FORMATETHFLIG-RXN:Formate--tetrahydrofolate ligase
   0.4 H1 [compartment p] + C1H1O2 [compartment p] + C19H21N7O6 [compartment p] + C10H12N5O13P3 [compartment p] → C20H21N7O7 [compartment p] + C10H12N5O10P2 [compartment p] + HO4P [cytosol]

284. 10 FORMYL THF pc
   C20H21N7O7 [compartment p] ⇌ C20H21N7O7 [cytosol]

285. OAA Pi mc
   C4H2O5 [mitochondrion] + HO4P [cytosol] ⇌ 0.3 H1 [cytosol] + HO4P [mitochondrion] + C4H2O5 [cytosol]

286. 2KG OAA mc
   C4H2O5 [cytosol] + C5H4O5 [mitochondrion] ⇌ C5H4O5 [cytosol] + C4H2O5 [mitochondrion]

287. 2KG SUC mc
   C5H4O5 [mitochondrion] + C4H4O4 [cytosol] ⇌ C4H4O4 [mitochondrion] + C5H4O5 [cytosol]

288. 2KG ISOCITRATE mc
   H1 [cytosol] + C6H5O7 [cytosol] + C5H4O5 [mitochondrion] ⇌ C5H4O5 [cytosol] + H1 [mitochondrion] + C6H5O7 [mitochondrion]

289. 2KG CIT mc
   H1 [cytosol] + C5H4O5 [mitochondrion] + C6H5O7 [cytosol] ⇌ C5H4O5 [cytosol] + H1 [mitochondrion] + C6H5O7 [mitochondrion]

290. 2KG MAL mc
   C4H4O5 [cytosol] + C5H4O5 [mitochondrion] ⇌ C5H4O5 [cytosol] + C4H4O5 [mitochondrion]

291. 2KG MAL pc
   C4H4O5 [cytosol] + C5H4O5 [compartment p] ⇌ C4H4O5 [compartment p] + C5H4O5 [cytosol]

292. 2KG ACONITATE mc
   H1 [cytosol] + C5H4O5 [mitochondrion] + C6H3O6 [cytosol] ⇌ C5H4O5 [cytosol] + H1 [mitochondrion] + C6H3O6 [mitochondrion]

293. 2 KETOGLUTARATE xc
   C5H4O5 [compartment x] ⇌ C5H4O5 [cytosol]

294. OAA ACONITATE mc
   H1 [cytosol] + C4H2O5 [mitochondrion] + C6H3O6 [cytosol] ⇌ C4H2O5 [cytosol] + H1 [mitochondrion] + C6H3O6 [mitochondrion]

295. CIT ACONITATE mc
   C6H3O6 [cytosol] + C6H5O7 [mitochondrion] ⇌ C6H5O7 [cytosol] + C6H3O6 [mitochondrion]

Subsystem: Transport